Pathway: Sulfur metabolism - Clostridium botulinum B Eklund 17B (NRP)
KEGG pathway cbk00920
Organism: Clostridium botulinum B Eklund 17B (NRP) (Prokaryotes > Bacteria > Clostridia > Clostridium)
Derived from the reference map by orthology, which does not show that the pathway is active here.
Class: Metabolism > Energy metabolism

[Cysteine biosynthesis, serine => cysteine (module M00021, complete in this genome)]
Step 1: L-Serine => O-Acetyl-L-serine. L-Serine + Acetyl-CoA <=> O-Acetyl-L-serine + CoA (R00586, EC 2.3.1.30). Catalysed by serine O-acetyltransferase: cysE (CLL_A3079).
Step 2: O-Acetyl-L-serine + Hydrogen sulfide => L-Cysteine. O-Acetyl-L-serine + Hydrogen sulfide <=> L-Cysteine + Acetate (R00897, EC 2.5.1.47). Catalysed by cysteine synthase: CLL_A3318, cysK (CLL_A3080), CLL_A1571.

[Further reactions]
  Sulfite <=> Hydrogen sulfide. Hydrogen sulfide + 3 NADP+ + 3 H2O <=> Sulfite + 3 NADPH + 3 H+ (R00858, EC 1.8.1.2). Catalysed by anaerobic sulfite reductase subunit C: asrC (CLL_A3039); anaerobic sulfite reductase subunit A: asrA (CLL_A3041); anaerobic sulfite reductase subunit B: asrB (CLL_A3040).
  3'-Phosphoadenylyl sulfate => Adenylyl sulfate. 3'-Phosphoadenylyl sulfate + H2O <=> Adenylyl sulfate + Orthophosphate (R00508, EC 3.1.3.7). Catalysed by bifunctional oligoribonuclease and PAP phosphatase NrnA: CLL_A1275.
  Sulfite <=> Hydrogen sulfide. Sulfite + 3 NADH + 3 H+ <=> Hydrogen sulfide + 3 NAD+ + 3 H2O (R10146). Catalysed by anaerobic sulfite reductase subunit C: asrC; anaerobic sulfite reductase subunit A: asrA; anaerobic sulfite reductase subunit B: asrB.
  L-Homoserine => O-Succinyl-L-homoserine. Succinyl-CoA + L-Homoserine <=> CoA + O-Succinyl-L-homoserine (R01777, EC 2.3.1.46). Catalysed by homoserine O-succinyltransferase/O-acetyltransferase: metA (CLL_A2913).

[Modules complete in this genome]
  Cysteine biosynthesis, serine => cysteine (M00021)
  Sulfur reduction, sulfur => sulfide (M00986)
